Histidine metabolism - Agrobacterium pusense IRBG74
KEGG pathway rir00340
Organism: Agrobacterium pusense IRBG74 (Prokaryotes > Bacteria > Alphaproteobacteria > Agrobacterium)
Derived from the reference map by orthology, which does not show that the pathway is active here.
Only part of this genome's gene assignments is listed here.
Class: Metabolism > Amino acid metabolism

Histidine biosynthesis, PRPP => histidine (module M00026, complete in this genome)
1. 5-Phospho-alpha-D-ribose 1-diphosphate <=> 1-(5-Phospho-D-ribosyl)-ATP. 1-(5-Phospho-D-ribosyl)-ATP + Diphosphate <=> ATP + 5-Phospho-alpha-D-ribose 1-diphosphate (R01071, EC 2.4.2.17). Catalysed by ATP phosphoribosyltransferase: hisG (BN877_I0653); ATP phosphoribosyltransferase regulatory subunit: hisZ (BN877_I0652).
2. 1-(5-Phospho-D-ribosyl)-ATP => Phosphoribosyl-AMP. 1-(5-Phospho-D-ribosyl)-ATP + H2O <=> Phosphoribosyl-AMP + Diphosphate (R04035, EC 3.6.1.31). Catalysed by phosphoribosyl-ATP pyrophosphohydrolase: hisE (BN877_I0040).
3. Phosphoribosyl-AMP => 5-(5-Phospho-D-ribosylaminoformimino)-1-(5-phosphoribosyl)-imidazole-4-carboxamide. Phosphoribosyl-AMP + H2O <=> 5-(5-Phospho-D-ribosylaminoformimino)-1-(5-phosphoribosyl)-imidazole-4-carboxamide (R04037, EC 3.5.4.19). Catalysed by phosphoribosyl-AMP cyclohydrolase: hisI (BN877_I1713).
4. 5-(5-Phospho-D-ribosylaminoformimino)-1-(5-phosphoribosyl)-imidazole-4-carboxamide <=> N-(5'-Phospho-D-1'-ribulosylformimino)-5-amino-1-(5''-phospho-D-ribosyl)-4-imidazolecarboxamide (R04640, EC 5.3.1.16). Catalysed by phosphoribosylformimino-5-aminoimidazole carboxamide ribotide isomerase: hisA (BN877_I0042).
5. N-(5'-Phospho-D-1'-ribulosylformimino)-5-amino-1-(5''-phospho-D-ribosyl)-4-imidazolecarboxamide => D-erythro-1-(Imidazol-4-yl)glycerol 3-phosphate. N-(5'-Phospho-D-1'-ribulosylformimino)-5-amino-1-(5''-phospho-D-ribosyl)-4-imidazolecarboxamide + L-Glutamine <=> D-erythro-1-(Imidazol-4-yl)glycerol 3-phosphate + 1-(5'-Phosphoribosyl)-5-amino-4-imidazolecarboxamide + L-Glutamate (R04558, EC 4.3.2.10). Catalysed by imidazole glycerol-phosphate synthase subunit HisF: hisF (BN877_I0041); imidazole glycerol-phosphate synthase subunit HisH: hisH (BN877_I0043).
6. D-erythro-1-(Imidazol-4-yl)glycerol 3-phosphate => 3-(Imidazol-4-yl)-2-oxopropyl phosphate. D-erythro-1-(Imidazol-4-yl)glycerol 3-phosphate <=> 3-(Imidazol-4-yl)-2-oxopropyl phosphate + H2O (R03457, EC 4.2.1.19). Catalysed by imidazoleglycerol-phosphate dehydratase: hisB (BN877_I0045).
7. 3-(Imidazol-4-yl)-2-oxopropyl phosphate <=> L-Histidinol phosphate. L-Histidinol phosphate + 2-Oxoglutarate <=> 3-(Imidazol-4-yl)-2-oxopropyl phosphate + L-Glutamate (R03243, EC 2.6.1.9). Catalysed by histidinol-phosphate aminotransferase: BN877_I0997, hisC1 (BN877_II0617), hisC2 (BN877_p0314).
8. L-Histidinol phosphate => L-Histidinol. L-Histidinol phosphate + H2O <=> L-Histidinol + Orthophosphate (R03013, EC 3.1.3.15). Catalysed by histidinol-phosphatase: BN877_II1017.
9. L-Histidinol => L-Histidinal. L-Histidinol + NAD+ <=> L-Histidinal + NADH + H+ (R03012, EC 1.1.1.23). Catalysed by histidinol dehydrogenase: hisD (BN877_I0514).
10. L-Histidinal => L-Histidine. L-Histidinal + H2O + NAD+ <=> L-Histidine + NADH + H+ (R01163, EC 1.1.1.23). Catalysed by histidinol dehydrogenase: hisD.

Histidine degradation, histidine => N-formiminoglutamate => glutamate (module M00045, complete in this genome)
1. L-Histidine => Urocanate. L-Histidine <=> Urocanate + Ammonia (R01168, EC 4.3.1.3). Catalysed by histidine ammonia-lyase: hutH (BN877_II0966), BN877_II1354.
2. Urocanate => 4-Imidazolone-5-propanoate. 4-Imidazolone-5-propanoate <=> Urocanate + H2O (R02914, EC 4.2.1.49). Catalysed by urocanate hydratase: hutU (BN877_II0968).
3. 4-Imidazolone-5-propanoate => N-Formimino-L-glutamate. 4-Imidazolone-5-propanoate + H2O <=> N-Formimino-L-glutamate (R02288, EC 3.5.2.7). Catalysed by imidazolonepropionase: hutI (BN877_II0965).
4. N-Formimino-L-glutamate => N-Formyl-L-glutamate. N-Formimino-L-glutamate + H2O <=> N-Formyl-L-glutamate + Ammonia (R02286, EC 3.5.3.13). Catalysed by formimidoylglutamate deiminase: hutF (BN877_II0964).
5. N-Formyl-L-glutamate => L-Glutamate. N-Formyl-L-glutamate + H2O <=> Formate + L-Glutamate (R00525, EC 3.5.1.68). Catalysed by N-formylglutamate deformylase: BN877_II0967.

Further reactions
L-Glutamate + L-Cysteine => gamma-L-Glutamyl-L-cysteine. ATP + L-Glutamate + L-Cysteine <=> ADP + Orthophosphate + gamma-L-Glutamyl-L-cysteine (R00894, EC 6.3.2.2). Catalysed by glutamate---cysteine ligase: gshA (BN877_I0626).
Imidazole-4-acetaldehyde => Imidazole-4-acetate. Imidazole-4-acetaldehyde + NAD+ + H2O <=> Imidazole-4-acetate + NADH + H+ (R04065, EC 1.2.1.3). Catalysed by aldehyde dehydrogenase (NAD+): BN877_II1411, BN877_II1903.

Modules complete in this genome
Histidine biosynthesis, PRPP => histidine (M00026)
Histidine degradation, histidine => N-formiminoglutamate => glutamate (M00045)
